Organism: Homo sapiens

Associated metabolites
PA(20:5(5Z,8Z,11Z,14Z,16E)-OH(18)/14:0); PA(20:5(5Z,8Z,11Z,14Z,16E)-OH(18)/14:1(9Z)); PA(20:5(5Z,8Z,11Z,14Z,16E)-OH(18)/15:0); PA(20:5(5Z,8Z,11Z,14Z,16E)-OH(18)/16:0); PA(20:5(5Z,8Z,11Z,14Z,16E)-OH(18)/16:1(9Z)); PA(20:5(5Z,8Z,11Z,14Z,16E)-OH(18)/17:0); PA(20:5(5Z,8Z,11Z,14Z,16E)-OH(18)/18:0); PA(20:5(5Z,8Z,11Z,14Z,16E)-OH(18)/18:1(11Z)); PA(20:5(5Z,8Z,11Z,14Z,16E)-OH(18)/18:1(9Z)); PA(20:5(5Z,8Z,11Z,14Z,16E)-OH(18)/18:2(9Z,11Z)); PA(20:5(5Z,8Z,11Z,14Z,16E)-OH(18)/18:2(9Z,12Z)); PA(20:5(5Z,8Z,11Z,14Z,16E)-OH(18)/18:3(6Z,9Z,12Z)); PA(20:5(5Z,8Z,11Z,14Z,16E)-OH(18)/18:3(9Z,12Z,15Z)); PA(20:5(5Z,8Z,11Z,14Z,16E)-OH(18)/18:4(6Z,9Z,12Z,15Z)); PA(20:5(5Z,8Z,11Z,14Z,16E)-OH(18)/19:0); PA(20:5(5Z,8Z,11Z,14Z,16E)-OH(18)/19:2(10Z,13Z)); PA(20:5(5Z,8Z,11Z,14Z,16E)-OH(18)/20:0); PA(20:5(5Z,8Z,11Z,14Z,16E)-OH(18)/20:1(11Z)); PA(20:5(5Z,8Z,11Z,14Z,16E)-OH(18)/20:2(11Z,14Z)); PA(20:5(5Z,8Z,11Z,14Z,16E)-OH(18)/20:3(5Z,8Z,11Z)); PA(20:5(5Z,8Z,11Z,14Z,16E)-OH(18)/20:3(8Z,11Z,14Z)); PA(20:5(5Z,8Z,11Z,14Z,16E)-OH(18)/20:4(5Z,8Z,11Z,14Z)); PA(20:5(5Z,8Z,11Z,14Z,16E)-OH(18)/20:4(8Z,11Z,14Z,17Z)); PA(20:5(5Z,8Z,11Z,14Z,16E)-OH(18)/20:5(5Z,8Z,11Z,14Z,17Z)); PA(20:5(5Z,8Z,11Z,14Z,16E)-OH(18)/21:0); PA(20:5(5Z,8Z,11Z,14Z,16E)-OH(18)/22:0); PA(20:5(5Z,8Z,11Z,14Z,16E)-OH(18)/22:1(13Z)); PA(20:5(5Z,8Z,11Z,14Z,16E)-OH(18)/22:2(13Z,16Z)); PA(20:5(5Z,8Z,11Z,14Z,16E)-OH(18)/22:4(7Z,10Z,13Z,16Z)); PA(20:5(5Z,8Z,11Z,14Z,16E)-OH(18)/22:5(4Z,7Z,10Z,13Z,16Z)); PA(20:5(5Z,8Z,11Z,14Z,16E)-OH(18)/22:5(7Z,10Z,13Z,16Z,19Z)); PA(20:5(5Z,8Z,11Z,14Z,16E)-OH(18)/22:6(4Z,7Z,10Z,13Z,16Z,19Z)); PA(20:5(5Z,8Z,11Z,14Z,16E)-OH(18)/24:0); PA(20:5(5Z,8Z,11Z,14Z,16E)-OH(18)/24:1(15Z)); PA(20:5(5Z,8Z,11Z,14Z,16E)-OH(18)/2:0); PA(20:5(5Z,8Z,11Z,14Z,16E)-OH(18)/8:0); PA(20:5(5Z,8Z,11Z,14Z,16E)-OH(18)/a-13:0); PA(20:5(5Z,8Z,11Z,14Z,16E)-OH(18)/a-15:0); PA(20:5(5Z,8Z,11Z,14Z,16E)-OH(18)/a-17:0); PA(20:5(5Z,8Z,11Z,14Z,16E)-OH(18)/a-21:0); PA(20:5(5Z,8Z,11Z,14Z,16E)-OH(18)/a-25:0); PA(20:5(5Z,8Z,11Z,14Z,16E)-OH(18)/i-12:0); PA(20:5(5Z,8Z,11Z,14Z,16E)-OH(18)/i-13:0); PA(20:5(5Z,8Z,11Z,14Z,16E)-OH(18)/i-14:0); PA(20:5(5Z,8Z,11Z,14Z,16E)-OH(18)/i-15:0); PA(20:5(5Z,8Z,11Z,14Z,16E)-OH(18)/i-16:0); PA(20:5(5Z,8Z,11Z,14Z,16E)-OH(18)/i-17:0); PA(20:5(5Z,8Z,11Z,14Z,16E)-OH(18)/i-18:0); PA(20:5(5Z,8Z,11Z,14Z,16E)-OH(18)/i-19:0); PA(20:5(5Z,8Z,11Z,14Z,16E)-OH(18)/i-20:0); PA(20:5(5Z,8Z,11Z,14Z,16E)-OH(18)/i-21:0); PA(20:5(5Z,8Z,11Z,14Z,16E)-OH(18)/i-22:0); PA(20:5(5Z,8Z,11Z,14Z,16E)-OH(18)/i-24:0); PA(20:5(5Z,8Z,11Z,14Z,16E)-OH(18)/P-16:0); PA(20:5(5Z,8Z,11Z,14Z,16E)-OH(18R)/10:0); PA(20:5(5Z,8Z,11Z,14Z,16E)-OH(18R)/12:0); PA(20:5(5Z,8Z,11Z,14Z,16E)-OH(18R)/13:0); PA(20:5(5Z,8Z,11Z,14Z,16E)-OH(18R)/14:0); PA(20:5(5Z,8Z,11Z,14Z,16E)-OH(18R)/14:1(9Z)); PA(20:5(5Z,8Z,11Z,14Z,16E)-OH(18R)/15:0); PA(20:5(5Z,8Z,11Z,14Z,16E)-OH(18R)/16:0); PA(20:5(5Z,8Z,11Z,14Z,16E)-OH(18R)/16:1(9Z)); PA(20:5(5Z,8Z,11Z,14Z,16E)-OH(18R)/17:0); PA(20:5(5Z,8Z,11Z,14Z,16E)-OH(18R)/18:0); PA(20:5(5Z,8Z,11Z,14Z,16E)-OH(18R)/18:1(11Z)); PA(20:5(5Z,8Z,11Z,14Z,16E)-OH(18R)/18:1(9Z)); PA(20:5(5Z,8Z,11Z,14Z,16E)-OH(18R)/18:2(9Z,11Z)); PA(20:5(5Z,8Z,11Z,14Z,16E)-OH(18R)/18:2(9Z,12Z)); PA(20:5(5Z,8Z,11Z,14Z,16E)-OH(18R)/18:3(6Z,9Z,12Z)); PA(20:5(5Z,8Z,11Z,14Z,16E)-OH(18R)/18:3(9Z,12Z,15Z)); PA(20:5(5Z,8Z,11Z,14Z,16E)-OH(18R)/18:4(6Z,9Z,12Z,15Z)); PA(20:5(5Z,8Z,11Z,14Z,16E)-OH(18R)/19:0); PA(20:5(5Z,8Z,11Z,14Z,16E)-OH(18R)/19:2(10Z,13Z)); PA(20:5(5Z,8Z,11Z,14Z,16E)-OH(18R)/20:0); PA(20:5(5Z,8Z,11Z,14Z,16E)-OH(18R)/20:1(11Z)); PA(20:5(5Z,8Z,11Z,14Z,16E)-OH(18R)/20:2(11Z,14Z)); PA(20:5(5Z,8Z,11Z,14Z,16E)-OH(18R)/20:3(5Z,8Z,11Z)); PA(20:5(5Z,8Z,11Z,14Z,16E)-OH(18R)/20:3(8Z,11Z,14Z)); PA(20:5(5Z,8Z,11Z,14Z,16E)-OH(18R)/20:4(5Z,8Z,11Z,14Z)); PA(20:5(5Z,8Z,11Z,14Z,16E)-OH(18R)/20:4(8Z,11Z,14Z,17Z)); PA(20:5(5Z,8Z,11Z,14Z,16E)-OH(18R)/20:5(5Z,8Z,11Z,14Z,17Z)); PA(20:5(5Z,8Z,11Z,14Z,16E)-OH(18R)/21:0); PA(20:5(5Z,8Z,11Z,14Z,16E)-OH(18R)/22:0); PA(20:5(5Z,8Z,11Z,14Z,16E)-OH(18R)/22:1(13Z)); PA(20:5(5Z,8Z,11Z,14Z,16E)-OH(18R)/22:2(13Z,16Z)); PA(20:5(5Z,8Z,11Z,14Z,16E)-OH(18R)/22:4(7Z,10Z,13Z,16Z)); PA(20:5(5Z,8Z,11Z,14Z,16E)-OH(18R)/22:5(4Z,7Z,10Z,13Z,16Z)); PA(20:5(5Z,8Z,11Z,14Z,16E)-OH(18R)/22:5(7Z,10Z,13Z,16Z,19Z)); PA(20:5(5Z,8Z,11Z,14Z,16E)-OH(18R)/22:6(4Z,7Z,10Z,13Z,16Z,19Z)); PA(20:5(5Z,8Z,11Z,14Z,16E)-OH(18R)/24:0); PA(20:5(5Z,8Z,11Z,14Z,16E)-OH(18R)/24:1(15Z)); PA(20:5(5Z,8Z,11Z,14Z,16E)-OH(18R)/2:0); PA(20:5(5Z,8Z,11Z,14Z,16E)-OH(18R)/8:0); PA(20:5(5Z,8Z,11Z,14Z,16E)-OH(18R)/a-13:0); PA(20:5(5Z,8Z,11Z,14Z,16E)-OH(18R)/a-15:0); PA(20:5(5Z,8Z,11Z,14Z,16E)-OH(18R)/a-17:0); PA(20:5(5Z,8Z,11Z,14Z,16E)-OH(18R)/a-21:0); PA(20:5(5Z,8Z,11Z,14Z,16E)-OH(18R)/a-25:0); PA(20:5(5Z,8Z,11Z,14Z,16E)-OH(18R)/i-12:0); PA(20:5(5Z,8Z,11Z,14Z,16E)-OH(18R)/i-13:0); PA(20:5(5Z,8Z,11Z,14Z,16E)-OH(18R)/i-14:0); PA(20:5(5Z,8Z,11Z,14Z,16E)-OH(18R)/i-15:0); PA(20:5(5Z,8Z,11Z,14Z,16E)-OH(18R)/i-16:0); PA(20:5(5Z,8Z,11Z,14Z,16E)-OH(18R)/i-17:0); PA(20:5(5Z,8Z,11Z,14Z,16E)-OH(18R)/i-18:0); PA(20:5(5Z,8Z,11Z,14Z,16E)-OH(18R)/i-19:0); PA(20:5(5Z,8Z,11Z,14Z,16E)-OH(18R)/i-20:0); PA(20:5(5Z,8Z,11Z,14Z,16E)-OH(18R)/i-21:0); PA(20:5(5Z,8Z,11Z,14Z,16E)-OH(18R)/i-22:0); PA(20:5(5Z,8Z,11Z,14Z,16E)-OH(18R)/i-24:0); PA(20:5(5Z,8Z,11Z,14Z,16E)-OH(18R)/P-16:0); PA(20:5(5Z,8Z,11Z,14Z,17Z)/14:0); PA(20:5(5Z,8Z,11Z,14Z,17Z)/14:1(9Z)); PA(20:5(5Z,8Z,11Z,14Z,17Z)/15:0); PA(20:5(5Z,8Z,11Z,14Z,17Z)/16:0); PA(20:5(5Z,8Z,11Z,14Z,17Z)/16:1(9Z)); PA(20:5(5Z,8Z,11Z,14Z,17Z)/18:0); PA(20:5(5Z,8Z,11Z,14Z,17Z)/18:1(11Z)); PA(20:5(5Z,8Z,11Z,14Z,17Z)/18:1(12Z)-2OH(9,10)); PA(20:5(5Z,8Z,11Z,14Z,17Z)/18:1(12Z)-O(9S,10R)); PA(20:5(5Z,8Z,11Z,14Z,17Z)/18:1(9Z)); PA(20:5(5Z,8Z,11Z,14Z,17Z)/18:1(9Z)-O(12,13)); PA(20:5(5Z,8Z,11Z,14Z,17Z)/18:2(10E,12Z)+=O(9)); PA(20:5(5Z,8Z,11Z,14Z,17Z)/18:2(9Z,11E)+=O(13)); PA(20:5(5Z,8Z,11Z,14Z,17Z)/18:2(9Z,12Z)); PA(20:5(5Z,8Z,11Z,14Z,17Z)/18:3(10,12,15)-OH(9)); PA(20:5(5Z,8Z,11Z,14Z,17Z)/18:3(6Z,9Z,12Z)); PA(20:5(5Z,8Z,11Z,14Z,17Z)/18:3(9,11,15)-OH(13)); PA(20:5(5Z,8Z,11Z,14Z,17Z)/18:3(9Z,12Z,15Z)); PA(20:5(5Z,8Z,11Z,14Z,17Z)/18:4(6Z,9Z,12Z,15Z)); PA(20:5(5Z,8Z,11Z,14Z,17Z)/20:0); PA(20:5(5Z,8Z,11Z,14Z,17Z)/20:1(11Z)); PA(20:5(5Z,8Z,11Z,14Z,17Z)/20:2(11Z,14Z)); PA(20:5(5Z,8Z,11Z,14Z,17Z)/20:3(5Z,11Z,14Z)-O(8,9)); PA(20:5(5Z,8Z,11Z,14Z,17Z)/20:3(5Z,8Z,11Z)); PA(20:5(5Z,8Z,11Z,14Z,17Z)/20:3(5Z,8Z,11Z)-O(14R,15S)); PA(20:5(5Z,8Z,11Z,14Z,17Z)/20:3(5Z,8Z,14Z)-O(11S,12R)); PA(20:5(5Z,8Z,11Z,14Z,17Z)/20:3(6,8,11)-OH(5)); PA(20:5(5Z,8Z,11Z,14Z,17Z)/20:3(8Z,11Z,14Z)); PA(20:5(5Z,8Z,11Z,14Z,17Z)/20:3(8Z,11Z,14Z)-2OH(5,6)); PA(20:5(5Z,8Z,11Z,14Z,17Z)/20:3(8Z,11Z,14Z)-O(5,6)); PA(20:5(5Z,8Z,11Z,14Z,17Z)/20:4(5E,8Z,12Z,14Z)-OH(11R)); PA(20:5(5Z,8Z,11Z,14Z,17Z)/20:4(5Z,7E,11Z,14Z)-OH(9)); PA(20:5(5Z,8Z,11Z,14Z,17Z)/20:4(5Z,8Z,10E,14Z)-OH(12S)); PA(20:5(5Z,8Z,11Z,14Z,17Z)/20:4(5Z,8Z,11Z,13E)+=O(15)); PA(20:5(5Z,8Z,11Z,14Z,17Z)/20:4(5Z,8Z,11Z,13E)-OH(15S)); PA(20:5(5Z,8Z,11Z,14Z,17Z)/20:4(5Z,8Z,11Z,14Z)); PA(20:5(5Z,8Z,11Z,14Z,17Z)/20:4(5Z,8Z,11Z,14Z)-OH(16R)); PA(20:5(5Z,8Z,11Z,14Z,17Z)/20:4(5Z,8Z,11Z,14Z)-OH(17)); PA(20:5(5Z,8Z,11Z,14Z,17Z)/20:4(5Z,8Z,11Z,14Z)-OH(18R)); PA(20:5(5Z,8Z,11Z,14Z,17Z)/20:4(5Z,8Z,11Z,14Z)-OH(19S)); PA(20:5(5Z,8Z,11Z,14Z,17Z)/20:4(5Z,8Z,11Z,14Z)-OH(20)); PA(20:5(5Z,8Z,11Z,14Z,17Z)/20:4(6E,8Z,11Z,13E)-2OH(5S,15S)); PA(20:5(5Z,8Z,11Z,14Z,17Z)/20:4(6E,8Z,11Z,14Z)+=O(5)); PA(20:5(5Z,8Z,11Z,14Z,17Z)/20:4(6E,8Z,11Z,14Z)-OH(5S)); PA(20:5(5Z,8Z,11Z,14Z,17Z)/20:4(6Z,8E,10E,14Z)-2OH(5S,12R)); PA(20:5(5Z,8Z,11Z,14Z,17Z)/20:4(7E,9E,11Z,13E)-3OH(5S,6R,15S)); PA(20:5(5Z,8Z,11Z,14Z,17Z)/20:4(8Z,11Z,14Z,17Z)); PA(20:5(5Z,8Z,11Z,14Z,17Z)/20:4(8Z,11Z,14Z,17Z)-2OH(5S,6R)); PA(20:5(5Z,8Z,11Z,14Z,17Z)/20:5(5Z,8Z,10E,14Z,17Z)-OH(12)); PA(20:5(5Z,8Z,11Z,14Z,17Z)/20:5(5Z,8Z,11Z,14Z,16E)-OH(18)); PA(20:5(5Z,8Z,11Z,14Z,17Z)/20:5(5Z,8Z,11Z,14Z,16E)-OH(18R)); PA(20:5(5Z,8Z,11Z,14Z,17Z)/20:5(5Z,8Z,11Z,14Z,17Z)); PA(20:5(5Z,8Z,11Z,14Z,17Z)/20:5(6E,8Z,11Z,14Z,17Z)-OH(5)); PA(20:5(5Z,8Z,11Z,14Z,17Z)/20:5(7Z,9Z,11E,13E,17Z)-3OH(5,6,15)); PA(20:5(5Z,8Z,11Z,14Z,17Z)/22:0); PA(20:5(5Z,8Z,11Z,14Z,17Z)/22:1(13Z)); PA(20:5(5Z,8Z,11Z,14Z,17Z)/22:2(13Z,16Z)); PA(20:5(5Z,8Z,11Z,14Z,17Z)/22:4(7Z,10Z,13Z,16Z)); PA(20:5(5Z,8Z,11Z,14Z,17Z)/22:5(4Z,7Z,10Z,13Z,16Z)); PA(20:5(5Z,8Z,11Z,14Z,17Z)/22:5(4Z,7Z,10Z,13Z,19Z)-O(16,17)); PA(20:5(5Z,8Z,11Z,14Z,17Z)/22:5(7Z,10Z,13Z,16Z,19Z)); PA(20:5(5Z,8Z,11Z,14Z,17Z)/22:6(4Z,7Z,10Z,12E,16Z,19Z)-OH(14)); PA(20:5(5Z,8Z,11Z,14Z,17Z)/22:6(4Z,7Z,10Z,13E,15E,19Z)-OH(17)); PA(20:5(5Z,8Z,11Z,14Z,17Z)/22:6(4Z,7Z,10Z,13Z,16Z,19Z)); PA(20:5(5Z,8Z,11Z,14Z,17Z)/22:6(4Z,7Z,11E,13Z,15E,19Z)-2OH(10S,17)); PA(20:5(5Z,8Z,11Z,14Z,17Z)/22:6(4Z,8Z,10Z,13Z,16Z,19Z)-OH(7)); PA(20:5(5Z,8Z,11Z,14Z,17Z)/22:6(5Z,7Z,10Z,13Z,16Z,19Z)-OH(4)); PA(20:5(5Z,8Z,11Z,14Z,17Z)/22:6(5Z,8E,10Z,13Z,15E,19Z)-2OH(7S, 17S)); PA(20:5(5Z,8Z,11Z,14Z,17Z)/24:0); PA(20:5(5Z,8Z,11Z,14Z,17Z)/24:1(15Z)); PA(20:5(5Z,8Z,11Z,14Z,17Z)/5-iso PGF2VI); PA(20:5(5Z,8Z,11Z,14Z,17Z)/6 keto-PGF1alpha); PA(20:5(5Z,8Z,11Z,14Z,17Z)/LTE4); PA(20:5(5Z,8Z,11Z,14Z,17Z)/PGD1); PA(20:5(5Z,8Z,11Z,14Z,17Z)/PGD2); PA(20:5(5Z,8Z,11Z,14Z,17Z)/PGE1); PA(20:5(5Z,8Z,11Z,14Z,17Z)/PGE2); PA(20:5(5Z,8Z,11Z,14Z,17Z)/PGF1alpha); PA(20:5(5Z,8Z,11Z,14Z,17Z)/PGF2alpha); PA(20:5(5Z,8Z,11Z,14Z,17Z)/PGJ2); PA(20:5(5Z,8Z,11Z,14Z,17Z)/TXB2); PA(20:5(6E,8Z,11Z,14Z,17Z)-OH(5)/10:0); PA(20:5(6E,8Z,11Z,14Z,17Z)-OH(5)/12:0); PA(20:5(6E,8Z,11Z,14Z,17Z)-OH(5)/13:0); PA(20:5(6E,8Z,11Z,14Z,17Z)-OH(5)/14:0); PA(20:5(6E,8Z,11Z,14Z,17Z)-OH(5)/14:1(9Z)); PA(20:5(6E,8Z,11Z,14Z,17Z)-OH(5)/15:0); PA(20:5(6E,8Z,11Z,14Z,17Z)-OH(5)/16:0); PA(20:5(6E,8Z,11Z,14Z,17Z)-OH(5)/16:1(9Z)); PA(20:5(6E,8Z,11Z,14Z,17Z)-OH(5)/17:0); PA(20:5(6E,8Z,11Z,14Z,17Z)-OH(5)/18:0); PA(20:5(6E,8Z,11Z,14Z,17Z)-OH(5)/18:1(11Z)); PA(20:5(6E,8Z,11Z,14Z,17Z)-OH(5)/18:1(9Z)); PA(20:5(6E,8Z,11Z,14Z,17Z)-OH(5)/18:2(9Z,11Z)); PA(20:5(6E,8Z,11Z,14Z,17Z)-OH(5)/18:2(9Z,12Z)); PA(20:5(6E,8Z,11Z,14Z,17Z)-OH(5)/18:3(6Z,9Z,12Z)); PA(20:5(6E,8Z,11Z,14Z,17Z)-OH(5)/18:3(9Z,12Z,15Z)); PA(20:5(6E,8Z,11Z,14Z,17Z)-OH(5)/18:4(6Z,9Z,12Z,15Z)); PA(20:5(6E,8Z,11Z,14Z,17Z)-OH(5)/19:0); PA(20:5(6E,8Z,11Z,14Z,17Z)-OH(5)/19:2(10Z,13Z)); PA(20:5(6E,8Z,11Z,14Z,17Z)-OH(5)/20:0); PA(20:5(6E,8Z,11Z,14Z,17Z)-OH(5)/20:1(11Z)); PA(20:5(6E,8Z,11Z,14Z,17Z)-OH(5)/20:2(11Z,14Z)); PA(20:5(6E,8Z,11Z,14Z,17Z)-OH(5)/20:3(5Z,8Z,11Z)); PA(20:5(6E,8Z,11Z,14Z,17Z)-OH(5)/20:3(8Z,11Z,14Z)); PA(20:5(6E,8Z,11Z,14Z,17Z)-OH(5)/20:4(5Z,8Z,11Z,14Z)); PA(20:5(6E,8Z,11Z,14Z,17Z)-OH(5)/20:4(8Z,11Z,14Z,17Z)); PA(20:5(6E,8Z,11Z,14Z,17Z)-OH(5)/20:5(5Z,8Z,11Z,14Z,17Z)); PA(20:5(6E,8Z,11Z,14Z,17Z)-OH(5)/21:0); PA(20:5(6E,8Z,11Z,14Z,17Z)-OH(5)/22:0); PA(20:5(6E,8Z,11Z,14Z,17Z)-OH(5)/22:1(13Z)); PA(20:5(6E,8Z,11Z,14Z,17Z)-OH(5)/22:2(13Z,16Z)); PA(20:5(6E,8Z,11Z,14Z,17Z)-OH(5)/22:4(7Z,10Z,13Z,16Z)); PA(20:5(6E,8Z,11Z,14Z,17Z)-OH(5)/22:5(4Z,7Z,10Z,13Z,16Z)); PA(20:5(6E,8Z,11Z,14Z,17Z)-OH(5)/22:5(7Z,10Z,13Z,16Z,19Z)); PA(20:5(6E,8Z,11Z,14Z,17Z)-OH(5)/22:6(4Z,7Z,10Z,13Z,16Z,19Z)); PA(20:5(6E,8Z,11Z,14Z,17Z)-OH(5)/24:0); PA(20:5(6E,8Z,11Z,14Z,17Z)-OH(5)/24:1(15Z)); PA(20:5(6E,8Z,11Z,14Z,17Z)-OH(5)/2:0); PA(20:5(6E,8Z,11Z,14Z,17Z)-OH(5)/8:0); PA(20:5(6E,8Z,11Z,14Z,17Z)-OH(5)/a-13:0); PA(20:5(6E,8Z,11Z,14Z,17Z)-OH(5)/a-15:0); PA(20:5(6E,8Z,11Z,14Z,17Z)-OH(5)/a-17:0); PA(20:5(6E,8Z,11Z,14Z,17Z)-OH(5)/a-21:0); PA(20:5(6E,8Z,11Z,14Z,17Z)-OH(5)/a-25:0); PA(20:5(6E,8Z,11Z,14Z,17Z)-OH(5)/i-12:0); PA(20:5(6E,8Z,11Z,14Z,17Z)-OH(5)/i-13:0); PA(20:5(6E,8Z,11Z,14Z,17Z)-OH(5)/i-14:0); PA(20:5(6E,8Z,11Z,14Z,17Z)-OH(5)/i-15:0); PA(20:5(6E,8Z,11Z,14Z,17Z)-OH(5)/i-16:0); PA(20:5(6E,8Z,11Z,14Z,17Z)-OH(5)/i-17:0); PA(20:5(6E,8Z,11Z,14Z,17Z)-OH(5)/i-18:0); PA(20:5(6E,8Z,11Z,14Z,17Z)-OH(5)/i-19:0); PA(20:5(6E,8Z,11Z,14Z,17Z)-OH(5)/i-20:0); PA(20:5(6E,8Z,11Z,14Z,17Z)-OH(5)/i-21:0); PA(20:5(6E,8Z,11Z,14Z,17Z)-OH(5)/i-22:0); PA(20:5(6E,8Z,11Z,14Z,17Z)-OH(5)/i-24:0); PA(20:5(6E,8Z,11Z,14Z,17Z)-OH(5)/P-16:0); PA(20:5(7Z,9Z,11E,13E,17Z)-3OH(5,6,15)/10:0); PA(20:5(7Z,9Z,11E,13E,17Z)-3OH(5,6,15)/12:0); PA(20:5(7Z,9Z,11E,13E,17Z)-3OH(5,6,15)/13:0); PA(20:5(7Z,9Z,11E,13E,17Z)-3OH(5,6,15)/14:0); PA(20:5(7Z,9Z,11E,13E,17Z)-3OH(5,6,15)/14:1(9Z)); PA(20:5(7Z,9Z,11E,13E,17Z)-3OH(5,6,15)/15:0); PA(20:5(7Z,9Z,11E,13E,17Z)-3OH(5,6,15)/16:0); PA(20:5(7Z,9Z,11E,13E,17Z)-3OH(5,6,15)/16:1(9Z)); PA(20:5(7Z,9Z,11E,13E,17Z)-3OH(5,6,15)/17:0); PA(20:5(7Z,9Z,11E,13E,17Z)-3OH(5,6,15)/18:0); PA(20:5(7Z,9Z,11E,13E,17Z)-3OH(5,6,15)/18:1(11Z)); PA(20:5(7Z,9Z,11E,13E,17Z)-3OH(5,6,15)/18:1(9Z)); PA(20:5(7Z,9Z,11E,13E,17Z)-3OH(5,6,15)/18:2(9Z,11Z)); PA(20:5(7Z,9Z,11E,13E,17Z)-3OH(5,6,15)/18:2(9Z,12Z)); PA(20:5(7Z,9Z,11E,13E,17Z)-3OH(5,6,15)/18:3(6Z,9Z,12Z)); PA(20:5(7Z,9Z,11E,13E,17Z)-3OH(5,6,15)/18:3(9Z,12Z,15Z)); PA(20:5(7Z,9Z,11E,13E,17Z)-3OH(5,6,15)/18:4(6Z,9Z,12Z,15Z)); PA(20:5(7Z,9Z,11E,13E,17Z)-3OH(5,6,15)/19:0); PA(20:5(7Z,9Z,11E,13E,17Z)-3OH(5,6,15)/19:2(10Z,13Z)); PA(20:5(7Z,9Z,11E,13E,17Z)-3OH(5,6,15)/20:0); PA(20:5(7Z,9Z,11E,13E,17Z)-3OH(5,6,15)/20:1(11Z)); PA(20:5(7Z,9Z,11E,13E,17Z)-3OH(5,6,15)/20:2(11Z,14Z)); PA(20:5(7Z,9Z,11E,13E,17Z)-3OH(5,6,15)/20:3(5Z,8Z,11Z)); PA(20:5(7Z,9Z,11E,13E,17Z)-3OH(5,6,15)/20:3(8Z,11Z,14Z)); PA(20:5(7Z,9Z,11E,13E,17Z)-3OH(5,6,15)/20:4(5Z,8Z,11Z,14Z)); PA(20:5(7Z,9Z,11E,13E,17Z)-3OH(5,6,15)/20:4(8Z,11Z,14Z,17Z)); PA(20:5(7Z,9Z,11E,13E,17Z)-3OH(5,6,15)/20:5(5Z,8Z,11Z,14Z,17Z)); PA(20:5(7Z,9Z,11E,13E,17Z)-3OH(5,6,15)/21:0); PA(20:5(7Z,9Z,11E,13E,17Z)-3OH(5,6,15)/22:0); PA(20:5(7Z,9Z,11E,13E,17Z)-3OH(5,6,15)/22:1(13Z)); PA(20:5(7Z,9Z,11E,13E,17Z)-3OH(5,6,15)/22:2(13Z,16Z)); PA(20:5(7Z,9Z,11E,13E,17Z)-3OH(5,6,15)/22:4(7Z,10Z,13Z,16Z)); PA(20:5(7Z,9Z,11E,13E,17Z)-3OH(5,6,15)/22:5(4Z,7Z,10Z,13Z,16Z)); PA(20:5(7Z,9Z,11E,13E,17Z)-3OH(5,6,15)/22:5(7Z,10Z,13Z,16Z,19Z)); PA(20:5(7Z,9Z,11E,13E,17Z)-3OH(5,6,15)/22:6(4Z,7Z,10Z,13Z,16Z,19Z)); PA(20:5(7Z,9Z,11E,13E,17Z)-3OH(5,6,15)/24:0); PA(20:5(7Z,9Z,11E,13E,17Z)-3OH(5,6,15)/24:1(15Z)); PA(20:5(7Z,9Z,11E,13E,17Z)-3OH(5,6,15)/2:0); PA(20:5(7Z,9Z,11E,13E,17Z)-3OH(5,6,15)/8:0); PA(20:5(7Z,9Z,11E,13E,17Z)-3OH(5,6,15)/a-13:0); PA(20:5(7Z,9Z,11E,13E,17Z)-3OH(5,6,15)/a-15:0); PA(20:5(7Z,9Z,11E,13E,17Z)-3OH(5,6,15)/a-17:0); PA(20:5(7Z,9Z,11E,13E,17Z)-3OH(5,6,15)/a-21:0); PA(20:5(7Z,9Z,11E,13E,17Z)-3OH(5,6,15)/a-25:0); PA(20:5(7Z,9Z,11E,13E,17Z)-3OH(5,6,15)/i-12:0); PA(20:5(7Z,9Z,11E,13E,17Z)-3OH(5,6,15)/i-13:0); PA(20:5(7Z,9Z,11E,13E,17Z)-3OH(5,6,15)/i-14:0); PA(20:5(7Z,9Z,11E,13E,17Z)-3OH(5,6,15)/i-15:0); PA(20:5(7Z,9Z,11E,13E,17Z)-3OH(5,6,15)/i-16:0); PA(20:5(7Z,9Z,11E,13E,17Z)-3OH(5,6,15)/i-17:0); PA(20:5(7Z,9Z,11E,13E,17Z)-3OH(5,6,15)/i-18:0); PA(20:5(7Z,9Z,11E,13E,17Z)-3OH(5,6,15)/i-19:0); PA(20:5(7Z,9Z,11E,13E,17Z)-3OH(5,6,15)/i-20:0); PA(20:5(7Z,9Z,11E,13E,17Z)-3OH(5,6,15)/i-21:0); PA(20:5(7Z,9Z,11E,13E,17Z)-3OH(5,6,15)/i-22:0); PA(20:5(7Z,9Z,11E,13E,17Z)-3OH(5,6,15)/i-24:0); PA(20:5(7Z,9Z,11E,13E,17Z)-3OH(5,6,15)/P-16:0); PA(21:0/10:0); PA(21:0/12:0); PA(21:0/13:0); PA(21:0/14:0); PA(21:0/15:0); PA(21:0/16:0); PA(21:0/17:0); PA(21:0/18:0); PA(21:0/18:1(12Z)-2OH(9,10)); PA(21:0/18:1(12Z)-O(9S,10R)); PA(21:0/18:1(9Z)-O(12,13)); PA(21:0/18:2(10E,12Z)+=O(9)); PA(21:0/18:2(9Z,11E)+=O(13)); PA(21:0/18:3(10,12,15)-OH(9)); PA(21:0/18:3(9,11,15)-OH(13)); PA(21:0/19:0); PA(21:0/20:0); PA(21:0/20:3(5Z,11Z,14Z)-O(8,9)); PA(21:0/20:3(5Z,8Z,11Z)-O(14R,15S)); PA(21:0/20:3(5Z,8Z,14Z)-O(11S,12R)); PA(21:0/20:3(6,8,11)-OH(5)); PA(21:0/20:3(8Z,11Z,14Z)-2OH(5,6)); PA(21:0/20:3(8Z,11Z,14Z)-O(5,6)); PA(21:0/20:4(5E,8Z,12Z,14Z)-OH(11R)); PA(21:0/20:4(5Z,7E,11Z,14Z)-OH(9)); PA(21:0/20:4(5Z,8Z,10E,14Z)-OH(12S)); PA(21:0/20:4(5Z,8Z,11Z,13E)+=O(15)); PA(21:0/20:4(5Z,8Z,11Z,13E)-OH(15S)); PA(21:0/20:4(5Z,8Z,11Z,14Z)-OH(16R)); PA(21:0/20:4(5Z,8Z,11Z,14Z)-OH(17)); PA(21:0/20:4(5Z,8Z,11Z,14Z)-OH(18R)); PA(21:0/20:4(5Z,8Z,11Z,14Z)-OH(19S)); PA(21:0/20:4(5Z,8Z,11Z,14Z)-OH(20)); PA(21:0/20:4(6E,8Z,11Z,13E)-2OH(5S,15S)); PA(21:0/20:4(6E,8Z,11Z,14Z)+=O(5)); PA(21:0/20:4(6E,8Z,11Z,14Z)-OH(5S)); PA(21:0/20:4(6Z,8E,10E,14Z)-2OH(5S,12R)); PA(21:0/20:4(7E,9E,11Z,13E)-3OH(5S,6R,15S)); PA(21:0/20:4(8Z,11Z,14Z,17Z)-2OH(5S,6R)); PA(21:0/20:5(5Z,8Z,10E,14Z,17Z)-OH(12)); PA(21:0/20:5(5Z,8Z,11Z,14Z,16E)-OH(18)); PA(21:0/20:5(5Z,8Z,11Z,14Z,16E)-OH(18R)); PA(21:0/20:5(6E,8Z,11Z,14Z,17Z)-OH(5)); PA(21:0/20:5(7Z,9Z,11E,13E,17Z)-3OH(5,6,15)); PA(21:0/21:0); PA(21:0/22:0); PA(21:0/22:5(4Z,7Z,10Z,13Z,19Z)-O(16,17)); PA(21:0/22:6(4Z,7Z,10Z,12E,16Z,19Z)-OH(14)); PA(21:0/22:6(4Z,7Z,11E,13Z,15E,19Z)-2OH(10S,17)); PA(21:0/22:6(4Z,8Z,10Z,13Z,16Z,19Z)-OH(7)); PA(21:0/22:6(5Z,7Z,10Z,13Z,16Z,19Z)-OH(4)); PA(21:0/22:6(5Z,8E,10Z,13Z,15E,19Z)-2OH(7S, 17S)); PA(21:0/5-iso PGF2VI); PA(21:0/6 keto-PGF1alpha); PA(21:0/8:0); PA(21:0/a-13:0); PA(21:0/a-15:0); PA(21:0/a-17:0); PA(21:0/a-21:0); PA(21:0/a-25:0); PA(21:0/i-12:0); PA(21:0/i-13:0); PA(21:0/i-14:0); PA(21:0/i-15:0); PA(21:0/i-16:0); PA(21:0/i-17:0); PA(21:0/i-18:0); PA(21:0/i-19:0); PA(21:0/i-20:0); PA(21:0/i-21:0); PA(21:0/i-22:0); PA(21:0/i-24:0); PA(21:0/LTE4); PA(21:0/PGD1); PA(21:0/PGD2); PA(21:0/PGE1); PA(21:0/PGE2); PA(21:0/PGF1alpha); PA(21:0/PGF2alpha); PA(21:0/PGJ2); PA(21:0/TXB2); PA(22:0/10:0); PA(22:0/12:0); PA(22:0/13:0); PA(22:0/14:0); PA(22:0/14:1(9Z)); PA(22:0/15:0); PA(22:0/16:0); PA(22:0/16:1(9Z)); PA(22:0/17:0); PA(22:0/18:0); PA(22:0/18:1(11Z)); PA(22:0/18:1(12Z)-2OH(9,10)); PA(22:0/18:1(12Z)-O(9S,10R)); PA(22:0/18:1(9Z)); PA(22:0/18:1(9Z)-O(12,13)); PA(22:0/18:2(10E,12Z)+=O(9)); PA(22:0/18:2(9Z,11E)+=O(13)); PA(22:0/18:2(9Z,12Z)); PA(22:0/18:3(10,12,15)-OH(9)); PA(22:0/18:3(6Z,9Z,12Z)); PA(22:0/18:3(9,11,15)-OH(13)); PA(22:0/18:3(9Z,12Z,15Z)); PA(22:0/18:4(6Z,9Z,12Z,15Z)); PA(22:0/19:0); PA(22:0/20:0); PA(22:0/20:1(11Z)); PA(22:0/20:2(11Z,14Z)); PA(22:0/20:3(5Z,11Z,14Z)-O(8,9)); PA(22:0/20:3(5Z,8Z,11Z)); PA(22:0/20:3(5Z,8Z,11Z)-O(14R,15S)); PA(22:0/20:3(5Z,8Z,14Z)-O(11S,12R)); PA(22:0/20:3(6,8,11)-OH(5)); PA(22:0/20:3(8Z,11Z,14Z)); PA(22:0/20:3(8Z,11Z,14Z)-2OH(5,6)); PA(22:0/20:3(8Z,11Z,14Z)-O(5,6)); PA(22:0/20:4(5E,8Z,12Z,14Z)-OH(11R)); PA(22:0/20:4(5Z,7E,11Z,14Z)-OH(9)); PA(22:0/20:4(5Z,8Z,10E,14Z)-OH(12S)); PA(22:0/20:4(5Z,8Z,11Z,13E)+=O(15)); PA(22:0/20:4(5Z,8Z,11Z,13E)-OH(15S)); PA(22:0/20:4(5Z,8Z,11Z,14Z)); PA(22:0/20:4(5Z,8Z,11Z,14Z)-OH(16R)); PA(22:0/20:4(5Z,8Z,11Z,14Z)-OH(17)); PA(22:0/20:4(5Z,8Z,11Z,14Z)-OH(18R)); PA(22:0/20:4(5Z,8Z,11Z,14Z)-OH(19S)); PA(22:0/20:4(5Z,8Z,11Z,14Z)-OH(20)); PA(22:0/20:4(6E,8Z,11Z,13E)-2OH(5S,15S)); PA(22:0/20:4(6E,8Z,11Z,14Z)+=O(5)); PA(22:0/20:4(6E,8Z,11Z,14Z)-OH(5S)); PA(22:0/20:4(6Z,8E,10E,14Z)-2OH(5S,12R)); PA(22:0/20:4(7E,9E,11Z,13E)-3OH(5S,6R,15S)); PA(22:0/20:4(8Z,11Z,14Z,17Z)); PA(22:0/20:4(8Z,11Z,14Z,17Z)-2OH(5S,6R)); PA(22:0/20:5(5Z,8Z,10E,14Z,17Z)-OH(12)); PA(22:0/20:5(5Z,8Z,11Z,14Z,16E)-OH(18)); PA(22:0/20:5(5Z,8Z,11Z,14Z,16E)-OH(18R)); PA(22:0/20:5(5Z,8Z,11Z,14Z,17Z)); PA(22:0/20:5(6E,8Z,11Z,14Z,17Z)-OH(5)); PA(22:0/20:5(7Z,9Z,11E,13E,17Z)-3OH(5,6,15)); PA(22:0/21:0); PA(22:0/22:0); PA(22:0/22:1(13Z)); PA(22:0/22:2(13Z,16Z)); PA(22:0/22:4(7Z,10Z,13Z,16Z)); PA(22:0/22:5(4Z,7Z,10Z,13Z,16Z)); PA(22:0/22:5(4Z,7Z,10Z,13Z,19Z)-O(16,17)); PA(22:0/22:5(7Z,10Z,13Z,16Z,19Z)); PA(22:0/22:6(4Z,7Z,10Z,12E,16Z,19Z)-OH(14)); PA(22:0/22:6(4Z,7Z,10Z,13E,15E,19Z)-OH(17)); PA(22:0/22:6(4Z,7Z,10Z,13Z,16Z,19Z)); PA(22:0/22:6(4Z,7Z,11E,13Z,15E,19Z)-2OH(10S,17)); PA(22:0/22:6(4Z,8Z,10Z,13Z,16Z,19Z)-OH(7)); PA(22:0/22:6(5Z,7Z,10Z,13Z,16Z,19Z)-OH(4)); PA(22:0/22:6(5Z,8E,10Z,13Z,15E,19Z)-2OH(7S, 17S)); PA(22:0/24:0); PA(22:0/24:1(15Z)); PA(22:0/5-iso PGF2VI); PA(22:0/6 keto-PGF1alpha); PA(22:0/8:0); PA(22:0/a-13:0); PA(22:0/a-15:0); PA(22:0/a-17:0); PA(22:0/a-21:0); PA(22:0/a-25:0); PA(22:0/i-12:0); PA(22:0/i-13:0); PA(22:0/i-14:0); PA(22:0/i-15:0); PA(22:0/i-16:0); PA(22:0/i-17:0); PA(22:0/i-18:0); PA(22:0/i-19:0); PA(22:0/i-20:0); PA(22:0/i-21:0); PA(22:0/i-22:0); PA(22:0/i-24:0); PA(22:0/LTE4); PA(22:0/PGD1); PA(22:0/PGD2); PA(22:0/PGE1); PA(22:0/PGE2); PA(22:0/PGF1alpha); PA(22:0/PGF2alpha); PA(22:0/PGJ2); PA(22:0/TXB2); PA(22:1(13Z)/14:0); PA(22:1(13Z)/14:1(9Z)); PA(22:1(13Z)/15:0); PA(22:1(13Z)/16:0); PA(22:1(13Z)/16:1(9Z)); PA(22:1(13Z)/18:0); PA(22:1(13Z)/18:1(11Z)); PA(22:1(13Z)/18:1(12Z)-2OH(9,10)); PA(22:1(13Z)/18:1(12Z)-O(9S,10R)); PA(22:1(13Z)/18:1(9Z)); PA(22:1(13Z)/18:1(9Z)-O(12,13)); PA(22:1(13Z)/18:2(10E,12Z)+=O(9)); PA(22:1(13Z)/18:2(9Z,11E)+=O(13)); PA(22:1(13Z)/18:2(9Z,12Z)); PA(22:1(13Z)/18:3(10,12,15)-OH(9)); PA(22:1(13Z)/18:3(6Z,9Z,12Z)); PA(22:1(13Z)/18:3(9,11,15)-OH(13)); PA(22:1(13Z)/18:3(9Z,12Z,15Z)); PA(22:1(13Z)/18:4(6Z,9Z,12Z,15Z)); PA(22:1(13Z)/19:2(10Z,13Z)); PA(22:1(13Z)/20:0); PA(22:1(13Z)/20:1(11Z)); PA(22:1(13Z)/20:2(11Z,14Z)); PA(22:1(13Z)/20:3(5Z,11Z,14Z)-O(8,9)); PA(22:1(13Z)/20:3(5Z,8Z,11Z)); PA(22:1(13Z)/20:3(5Z,8Z,11Z)-O(14R,15S)); PA(22:1(13Z)/20:3(5Z,8Z,14Z)-O(11S,12R)); PA(22:1(13Z)/20:3(6,8,11)-OH(5)); PA(22:1(13Z)/20:3(8Z,11Z,14Z)); PA(22:1(13Z)/20:3(8Z,11Z,14Z)-2OH(5,6)); PA(22:1(13Z)/20:3(8Z,11Z,14Z)-O(5,6)); PA(22:1(13Z)/20:4(5E,8Z,12Z,14Z)-OH(11R)); PA(22:1(13Z)/20:4(5Z,7E,11Z,14Z)-OH(9)); PA(22:1(13Z)/20:4(5Z,8Z,10E,14Z)-OH(12S)); PA(22:1(13Z)/20:4(5Z,8Z,11Z,13E)+=O(15)); PA(22:1(13Z)/20:4(5Z,8Z,11Z,13E)-OH(15S)); PA(22:1(13Z)/20:4(5Z,8Z,11Z,14Z)); PA(22:1(13Z)/20:4(5Z,8Z,11Z,14Z)-OH(16R)); PA(22:1(13Z)/20:4(5Z,8Z,11Z,14Z)-OH(17)); PA(22:1(13Z)/20:4(5Z,8Z,11Z,14Z)-OH(18R)); PA(22:1(13Z)/20:4(5Z,8Z,11Z,14Z)-OH(19S)); PA(22:1(13Z)/20:4(5Z,8Z,11Z,14Z)-OH(20)); PA(22:1(13Z)/20:4(6E,8Z,11Z,13E)-2OH(5S,15S)); PA(22:1(13Z)/20:4(6E,8Z,11Z,14Z)+=O(5)); PA(22:1(13Z)/20:4(6E,8Z,11Z,14Z)-OH(5S)); PA(22:1(13Z)/20:4(6Z,8E,10E,14Z)-2OH(5S,12R)); PA(22:1(13Z)/20:4(7E,9E,11Z,13E)-3OH(5S,6R,15S)); PA(22:1(13Z)/20:4(8Z,11Z,14Z,17Z)); PA(22:1(13Z)/20:4(8Z,11Z,14Z,17Z)-2OH(5S,6R)); PA(22:1(13Z)/20:5(5Z,8Z,10E,14Z,17Z)-OH(12)); PA(22:1(13Z)/20:5(5Z,8Z,11Z,14Z,16E)-OH(18)); PA(22:1(13Z)/20:5(5Z,8Z,11Z,14Z,16E)-OH(18R)); PA(22:1(13Z)/20:5(5Z,8Z,11Z,14Z,17Z)); PA(22:1(13Z)/20:5(6E,8Z,11Z,14Z,17Z)-OH(5)); PA(22:1(13Z)/20:5(7Z,9Z,11E,13E,17Z)-3OH(5,6,15)); PA(22:1(13Z)/22:0); PA(22:1(13Z)/22:1(13Z)); PA(22:1(13Z)/22:2(13Z,16Z)); PA(22:1(13Z)/22:4(7Z,10Z,13Z,16Z)); PA(22:1(13Z)/22:5(4Z,7Z,10Z,13Z,16Z)); PA(22:1(13Z)/22:5(4Z,7Z,10Z,13Z,19Z)-O(16,17)); PA(22:1(13Z)/22:5(7Z,10Z,13Z,16Z,19Z)); PA(22:1(13Z)/22:6(4Z,7Z,10Z,12E,16Z,19Z)-OH(14)); PA(22:1(13Z)/22:6(4Z,7Z,10Z,13E,15E,19Z)-OH(17)); PA(22:1(13Z)/22:6(4Z,7Z,10Z,13Z,16Z,19Z)); PA(22:1(13Z)/22:6(4Z,7Z,11E,13Z,15E,19Z)-2OH(10S,17)); PA(22:1(13Z)/22:6(4Z,8Z,10Z,13Z,16Z,19Z)-OH(7)); PA(22:1(13Z)/22:6(5Z,7Z,10Z,13Z,16Z,19Z)-OH(4)); PA(22:1(13Z)/22:6(5Z,8E,10Z,13Z,15E,19Z)-2OH(7S, 17S)); PA(22:1(13Z)/24:0); PA(22:1(13Z)/24:1(15Z)); PA(22:1(13Z)/5-iso PGF2VI); PA(22:1(13Z)/6 keto-PGF1alpha); PA(22:1(13Z)/LTE4); PA(22:1(13Z)/PGD1); PA(22:1(13Z)/PGD2); PA(22:1(13Z)/PGE1); PA(22:1(13Z)/PGE2); PA(22:1(13Z)/PGF1alpha); PA(22:1(13Z)/PGF2alpha); PA(22:1(13Z)/PGJ2); PA(22:1(13Z)/TXB2); PA(22:2(13Z,16Z)/14:0); PA(22:2(13Z,16Z)/14:1(9Z)); PA(22:2(13Z,16Z)/15:0); PA(22:2(13Z,16Z)/16:0); PA(22:2(13Z,16Z)/16:1(9Z)); PA(22:2(13Z,16Z)/18:0); PA(22:2(13Z,16Z)/18:1(11Z)); PA(22:2(13Z,16Z)/18:1(12Z)-2OH(9,10)); PA(22:2(13Z,16Z)/18:1(12Z)-O(9S,10R)); PA(22:2(13Z,16Z)/18:1(9Z)); PA(22:2(13Z,16Z)/18:1(9Z)-O(12,13)); PA(22:2(13Z,16Z)/18:2(10E,12Z)+=O(9)); PA(22:2(13Z,16Z)/18:2(9Z,11E)+=O(13)); PA(22:2(13Z,16Z)/18:2(9Z,12Z)); PA(22:2(13Z,16Z)/18:3(10,12,15)-OH(9)); PA(22:2(13Z,16Z)/18:3(6Z,9Z,12Z)); PA(22:2(13Z,16Z)/18:3(9,11,15)-OH(13)); PA(22:2(13Z,16Z)/18:3(9Z,12Z,15Z)); PA(22:2(13Z,16Z)/18:4(6Z,9Z,12Z,15Z)); PA(22:2(13Z,16Z)/20:0); PA(22:2(13Z,16Z)/20:1(11Z)); PA(22:2(13Z,16Z)/20:2(11Z,14Z)); PA(22:2(13Z,16Z)/20:3(5Z,11Z,14Z)-O(8,9)); PA(22:2(13Z,16Z)/20:3(5Z,8Z,11Z)); PA(22:2(13Z,16Z)/20:3(5Z,8Z,11Z)-O(14R,15S)); PA(22:2(13Z,16Z)/20:3(5Z,8Z,14Z)-O(11S,12R))

Protein: Phosphatidate phosphatase PPAPDC1A (gene PPAPDC1A, UniProt Q5VZY2, HMDBP07323, locus 10q26.12); also called Phosphatidic acid phosphatase type 2 domain-containing protein 1A (part 7 of 11)